S-(6-hydroxy-4-methylhexan-4-yl)-L-cysteinylglycine degradation in an organism or community that the file does not name
Subsystem of filtered-Reactions.tbl (DriesClose/Validation-PaRMMoSaHN), a genome-scale metabolic model of an organism or community that the file does not name. It holds 7 reactions and 3 genes.

- H2O + L-Cysteine -> H+ + Pyruvate + NH3 + H2S in the cytosol. L-Cysteine hydrogen-sulfide-lyase (deaminating; pyruvate-forming) (EC 4.4.1.1, 4.2.1.15), encoded by MAHDIM_00730 or MAHDIM_04655 or MAHDIM_11165. KEGG R00782; MetaNetX MNXR96994.
- H2O + L-Cystine <-> Pyruvate + NH3 + Thiocysteine in the cytosol. L-Cystine L-Cysteine-lyase (deaminating) (EC 4.4.1.1, 4.2.1.15), encoded by MAHDIM_00730 or MAHDIM_04655 or MAHDIM_11165. KEGG R02408; MetaNetX MNXR96943.
- H2O + Cystathionine -> Pyruvate + NH3 + Homocysteine in the cytosol. Cystathionine L-homocysteine-lyase (deaminating) (EC 4.4.1.13, 4.4.1.6, 4.4.1.8), encoded by MAHDIM_00730 or MAHDIM_04655.
- H2O + Selenocystathionine -> Pyruvate + NH3 + Selenohomocysteine in the cytosol. Selenocystathionine L-homocysteine-lyase (deaminating) (EC 4.4.1.13, 4.4.1.6, 4.4.1.8), encoded by MAHDIM_00730 or MAHDIM_04655. KEGG R04941; MetaNetX MNXR104316.
- H2O + H+ + S-Alkyl-L-cysteine -> Pyruvate + NH3 + Alkyl thiol in the cytosol. S-Alkyl-L-cysteine alkylthiol-lyase (deaminating) (EC 4.4.1.13, 4.4.1.6, 4.4.1.8), encoded by MAHDIM_00730 or MAHDIM_04655. KEGG R02953; MetaNetX MNXR107849.
- H2O + H+ + S-Aryl-L-cysteine -> Pyruvate + NH3 + RSH in the cytosol. RS-CH2-CH(NH3+)COO- thiol-lyase (deaminating) (EC 4.4.1.13, 4.4.1.6, 4.4.1.8), encoded by MAHDIM_00730 or MAHDIM_04655. KEGG R03528; MetaNetX MNXR108231.
- H2O + (2R)-2-azaniumyl-4-{[(2R)-2-azaniumyl-2-carboxylatoethyl]sulfanyl}butanoate -> Pyruvate + NH3 + Homocysteine in the cytosol. L-cystathionine L-homocysteine-lyase (deaminating; pyruvate-forming) (EC 4.4.1.13, 4.4.1.6, 4.4.1.8), encoded by MAHDIM_00730 or MAHDIM_04655.